ubiquinol-9 biosynthesis (eukaryotic) in an organism or community that the file does not name
Subsystem of Oscillatoria-nigro-viridis (paromita98/RECONSTRUCTION-OF-GENOME-SCALE-METABOLIC-MODEL), a genome-scale metabolic model of an organism or community that the file does not name. It holds 13 reactions.

1. S-adenosyl-L-methionine:3-hexaprenyl-4,5-dihydroxylate O-methyltransferase, EC 2.1.1.114
   S-Adenosyl-L-methionine + 3-Hexaprenyl-4,5-dihydroxybenzoate <-> H+ + S-Adenosyl-homocysteine + 3-Hexaprenyl-4-hydroxy-5-methoxybenzoate  (cytosol)
   KEGG R04711; MetaNetX MNXR94862

2. S-adenosyl-L-methionine:2-nonaprenyl-3-methyl-5-hydroxy-6-methoxy-1,4-benzoquinone 3-O-methyltransferase, EC 2.1.1.64
   S-Adenosyl-L-methionine + 3-Demethylubiquinone-9 <-> S-Adenosyl-homocysteine + Ubiquinone-9  (cytosol)
   KEGG R07235; MetaNetX MNXR110921

3. 5-demethylubiquinone-8 methyltransferase, EC 2.1.1.64
   S-Adenosyl-L-methionine + 2-Octaprenyl-3-methyl-5-hydroxy-6-methoxy-1,4-benzoquinol <-> H+ + S-Adenosyl-homocysteine + Ubiquinol-8  (cytosol)
   MetaNetX MNXR97527

4. 3-demethylubiquinone-9 3-o-methyltransferase, EC 2.1.1.64
   S-Adenosyl-L-methionine + 2-Octaprenyl-3-methyl-5-hydroxy-6-methoxy-1,4-benzoquinone <-> H+ + S-Adenosyl-homocysteine + Ubiquinone-8  (cytosol)
   KEGG R05614; MetaNetX MNXR109714

5. S-adenosyl-L-methionine:2-hexaprenyl-3-methyl-5-hydroxy-6-methoxy-1,4-benzoquinone 3-O-methyltransferase, EC 2.1.1.114
   S-Adenosyl-L-methionine + 2-Hexaprenyl-3-methyl-5-hydroxy-6-methoxy-1,4-benzoquinone <-> S-Adenosyl-homocysteine + Ubiquinone-6  (cytosol)
   KEGG R02175; MetaNetX MNXR107349

6. S-adenosyl-L-methionine:3-Polyprenyl-4,5-dihydroxylate5-O-methyltransferase, EC 2.1.1.114
   S-Adenosyl-L-methionine + 3-Polyprenyl-4,5-dihydroxybenzoate <-> H+ + S-Adenosyl-homocysteine + 3-Polyprenyl-4-hydroxy-5-methoxybenzoate  (cytosol)

7. R08781, EC 2.1.1.64
   S-Adenosyl-L-methionine + 2-Polyprenyl-3-methyl-5-hydroxy-6-methoxy-1,4-benzoquinone <-> H+ + S-Adenosyl-homocysteine + Q  (cytosol)

8. rxn03391, EC 2.1.1.201
   S-Adenosyl-L-methionine + 2-Hexaprenyl-6-methoxy-1,4-benzoquinone -> H+ + S-Adenosyl-homocysteine + 2-Hexaprenyl-3-methyl-6-methoxy-1,4-benzoquinone  (cytosol)
   KEGG R04983; MetaNetX MNXR109269

9. rxn03397_c0, EC 2.1.1.201
   S-Adenosyl-L-methionine + 2-Octaprenyl-6-methoxy-1,4-benzoquinone -> H+ + S-Adenosyl-homocysteine + 2-Octaprenyl-3-methyl-6-methoxy-1,4-benzoquinone  (cytosol)
   KEGG R04990; MetaNetX MNXR105158

10. rxn03894, EC 2.5.1.39
   4-Hydroxybenzoate + all-trans-Hexaprenyl diphosphate -> PPi + H+ + 3-Hexaprenyl-4-hydroxybenzoate  (cytosol)
   KEGG R05616; MetaNetX MNXR100569

11. solanesyl-diphosphate:4-hydroxybenzoate nonaprenyltransferase, EC 2.5.1.39
   4-Hydroxybenzoate + Solanesyl diphosphate -> PPi + H+ + Nonaprenyl-4-hydroxybenzoate  (cytosol)
   KEGG R07273; MetaNetX MNXR110956

12. 2-Octaprenyl-6-methoxy-benzoquinol methylase, EC 2.1.1.201
   S-Adenosyl-L-methionine + 2-Octaprenyl-6-methoxy-1,4-benzoquinol -> H+ + S-Adenosyl-homocysteine + 2-Octaprenyl3-methyl-6-methoxy- 1,4-benzoquinol  (cytosol)

13. R08774, EC 2.1.1.201
   S-Adenosyl-L-methionine + 2-Polyprenyl-6-methoxy-1,4-benzoquinone -> H+ + S-Adenosyl-homocysteine + 2-Polyprenyl-3-methyl-6-methoxy-1,4-benzoquinone  (cytosol)